947_or_mb1_mdr_rdr_dp_mb2_lib_bz_fix (JorgeAEP/JorgeEspejel_MasterThesis): Vitamins and Cofactor Biosynthesis
Organism: an organism or community that the file does not name
3 reactions and 1 gene.
The model file names no subsystems; reactions are grouped by the subsystem or pathway that their identifiers have in BiGG, VMH, KEGG or MetaCyc, so a group may be only a fragment of its pathway.

1. Hydroxymethylpyrimidine kinase (CTP) (HMPK2)
   4-Amino-5-hydroxymethyl-2-methylpyrimidine + CTP => 4-Amino-2-methyl-5-phosphomethylpyrimidine + CDP + H+  (cytosol)
   Genes: BCAAOG_01952

2. Hydroxymethylpyrimidine kinase (UTP) (HMPK3)
   4-Amino-5-hydroxymethyl-2-methylpyrimidine + UTP => 4-Amino-2-methyl-5-phosphomethylpyrimidine + H+ + UDP  (cytosol)
   Genes: BCAAOG_01952

3. Hydroxymethylpyrimidine kinase (GTP) (HMPK4)
   4-Amino-5-hydroxymethyl-2-methylpyrimidine + GTP => 4-Amino-2-methyl-5-phosphomethylpyrimidine + GDP + H+  (cytosol)
   Genes: BCAAOG_01952